673548.0 (lanl/friendlyNets): Glycolysis / Gluconeogenesis
Organism: Comamonas terrae
18 reactions and 27 genes.
The model file names no subsystems; reactions are grouped by the subsystem or pathway that their identifiers have in BiGG, VMH, KEGG or MetaCyc, so a group may be only a fragment of its pathway.

- NAD + Phosphate + Glyceraldehyde3-phosphate ⇌ 1,3-Bisphospho-D-glycerate + NADH + H+ in the cytosol. D-Glyceraldehyde-3-phosphate:NAD+ oxidoreductase(phosphorylating) (EC 1.2.1.12, 1.2.1.59), encoded by gap [WP_066480986.1].
- 3-Phosphoglycerate + ATP ⇌ ADP + 1,3-Bisphospho-D-glycerate in the cytosol. ATP:3-phospho-D-glycerate 1-phosphotransferase (EC 2.7.2.3), encoded by Cte04_RS06745 [WP_066474319.1].
- Oxaloacetate + GTP → CO2 + GDP + Phosphoenolpyruvate in the cytosol. GTP:oxaloacetate carboxy-lyase (adding GTP;phosphoenolpyruvate-forming) (EC 4.1.1.32), encoded by Cte04_RS07545 [WP_066474806.1].
- 2-Phospho-D-glycerate ⇌ H2O + Phosphoenolpyruvate in the cytosol. 2-phospho-D-glycerate hydro-lyase (phosphoenolpyruvate-forming) (EC 4.2.1.11), encoded by eno [WP_066472259.1].
- beta-D-Glucose 6-phosphate ⇌ D-fructose-6-phosphate in the cytosol. beta-D-Glucose 6-phosphate ketol-isomerase (EC 5.3.1.9), encoded by pgi [WP_066473730.1].
- NAD + L-Lactate ⇌ NADH + Pyruvate + H+ in the cytosol. (S)-Lactate:NAD+ oxidoreductase (EC 1.1.1.27), encoded by Cte04_RS02065 [WP_066470926.1] or lldD [WP_066472798.1] or Cte04_RS04570 [WP_066472771.1] or Cte04_RS06335 [WP_066474091.1].
- ATP + Pyruvate → ADP + Phosphoenolpyruvate + H+ in the cytosol. ATP:pyruvate 2-O-phosphotransferase (EC 2.7.1.40), encoded by pyk [WP_066480977.1].
- Pyruvate + TPP + H+ → CO2 + 2-Hydroxyethyl-ThPP in the cytosol. pyruvate:thiamin diphosphate acetaldehydetransferase (decarboxylating) (EC 1.2.4.1, 2.2.1.6, 4.1.1.1), encoded by (ilvN [WP_066481855.1] and Cte04_RS18120 [WP_066482296.1]) or aceE [WP_066478333.1].
- Lipoamide + 2-Hydroxyethyl-ThPP ⇌ TPP + S-Acetyldihydrolipoamide in the cytosol. 2-(alpha-Hydroxyethyl)thiamine diphosphate:lipoamide (EC 1.2.4.1), encoded by aceE [WP_066478333.1].
- Acetyl-CoA + Dihydrolipoamide ⇌ CoA + S-Acetyldihydrolipoamide in the cytosol. acetyl-CoA:enzyme N6-(dihydrolipoyl)lysine S-acetyltransferase (EC 2.3.1.12), encoded by aceF [WP_066478329.1].
- Glyceraldehyde3-phosphate ⇌ Glycerone-phosphate in the cytosol. D-glyceraldehyde-3-phosphate aldose-ketose-isomerase (EC 5.3.1.1), encoded by tpiA [WP_066472422.1].
- 2-Phospho-D-glycerate ⇌ 3-Phosphoglycerate in the cytosol. 2-Phospho-D-glycerate 2,3-phosphomutase (EC 5.4.2.1, 5.4.2.11, 5.4.2.12), encoded by gpmA [WP_066477768.1].
- Ethanol + NAD ⇌ NADH + H+ + Acetaldehyde in the cytosol. Ethanol:NAD+ oxidoreductase (EC 1.1.1.1, 1.1.1.71), encoded by adhP [WP_066471341.1] or gbd [WP_066470821.1] or Cte04_RS06410 [WP_066474129.1].
- H2O + NAD + Acetaldehyde → NADH + Acetate + 2 H+ in the cytosol. Acetaldehyde:NAD+ oxidoreductase (EC 1.2.1.3, 1.2.1.5), encoded by Cte04_RS04095 [WP_066472463.1] or Cte04_RS14385 [WP_066479115.1] or Cte04_RS16965 [WP_066480937.1].
- ATP + CoA + Acetate → ADP + Phosphate + Acetyl-CoA in the cytosol. Acetate:CoA ligase (ADP-forming) (EC 6.2.1.13), encoded by Cte04_RS10160 [WP_066476072.1].
- ATP + CoA + Acetate → PPi + AMP + Acetyl-CoA + H+ in the cytosol. Acetate:CoA ligase (AMP-forming) (EC 6.2.1.1), encoded by acs [WP_066481931.1] or Cte04_RS15450 [WP_066480082.1].
- H2O + NADP + Acetaldehyde ⇌ NADPH + Acetate + 2 H+ in the cytosol. Acetaldehyde:NADP+ oxidoreductase (EC 1.2.1.3, 1.2.1.4, 1.2.1.5), encoded by amaB [WP_066469911.1].
- Glucose-1-phosphate ⇌ D-glucose-6-phosphate in the cytosol. alpha-D-Glucose 1-phosphate 1,6-phosphomutase (EC 5.4.2.2, 5.4.2.5), encoded by Cte04_RS13240 [WP_066478282.1].

Genes: aceE, Cte04_RS10160, pyk, gap, Cte04_RS04095, Cte04_RS14385, Cte04_RS16965, Cte04_RS07545, pgi, Cte04_RS02065, lldD, Cte04_RS04570, Cte04_RS06335, tpiA, aceF, Cte04_RS06745, gpmA, adhP, gbd, Cte04_RS06410, ilvN, Cte04_RS18120, eno, acs, Cte04_RS15450, Cte04_RS13240, amaB